Aromatic Compounds Degradation, Toluene Pathway in an organism that the file does not name
Subsystem of model_carveme (Halo-GEM), a genome-scale metabolic model of an organism that the file does not name. It holds 5 reactions and 3 genes.
The model file names no subsystems; reactions are grouped by the subsystem or pathway that their identifiers have in BiGG, VMH, KEGG or MetaCyc, so a group may be only a fragment of its pathway.

- O2 + Catechol → 2-Hydroxymuconate semialdehyde in the cytosol. Catechol 2 3 dioxygenase (EC 1.13.11.2), no gene assigned.
- H2O + NAD+ + 2-Hydroxymuconate semialdehyde → 3 H+ + NADH + 2-Hydroxymuconate in the cytosol. 2 Hydroxymuconate semialdehyde (EC 1.2.1.85), encoded by G_g2369.
- 2-Hydroxymuconate ⇌ 4-oxalocrotonate in the cytosol. 4 oxalocrotonate tautomerase (EC 5.3.2.6), no gene assigned.
- H+ + 4-oxalocrotonate → CO2 + 2-Oxopent-4-enoate in the cytosol. 4 oxalocrotonate decarboxylase, encoded by G_g1739.
- H2O + 2-Hydroxymuconate semialdehyde → Formate + 2 H+ + 2-Oxopent-4-enoate in the cytosol. 2 hydroxymuconic semi aldehyde (EC 3.7.1.9), encoded by G_g3784.